Reactions with no subsystem in an organism or community that the file does not name
Subsystem of bin31.fa_assembly.RAST.mdl (vicru93/Community-scale-metabolic-modelling-in-AD), a genome-scale metabolic model of an organism or community that the file does not name. It holds 69 reactions and 97 genes.

reaction | equation | compartment | EC | gene rule | PMID
rxn05250_c0: FACOAL160(ISO) | ATP + CoA + fa6 => PPi + AMP + fa6coa | cytosol | 6.2.1.3 | bin31.fa_assembly.RAST.CDS.1139_mRNA and bin31.fa_assembly.RAST.CDS.2249 and bin31.fa_assembly.RAST.CDS.1139 and bin31.fa_assembly.RAST.CDS.2165_mRNA and bin31.fa_assembly.RAST.CDS.1176 and bin31.fa_assembly.RAST.CDS.2165 and bin31.fa_assembly.RAST.CDS.2249_mRNA and bin31.fa_assembly.RAST.CDS.1176_mRNA | -
rxn10297_c0: isohexadecanoyl-lipoteichoic acid synthesis (n=24), linked, unsubstituted | 24 CDPglycerol + Diglucosyl-1,2 diisohexadecanoylglycerol <=> 24 CMP + 24 H+ + Isohexadecanoyllipoteichoic acid (n=24), linked, unsubstituted | cytosol | 2.7.8.12 | bin31.fa_assembly.RAST.CDS.1570_mRNA and bin31.fa_assembly.RAST.CDS.1570 | -
rxn10315_c0: isohexadecanoyl-lipoteichoic acid synthesis (n=24), linked, N-acetylglucosamine substituted | 24 UDP-N-acetylglucosamine + Isohexadecanoyllipoteichoic acid (n=24), linked, unsubstituted <=> 24 UDP + Isohexadecanoyllipoteichoic acid (n=24), linked, N-acetyl-D-glucosamine | cytosol | 2.7.8.- | bin31.fa_assembly.RAST.CDS.1799 and bin31.fa_assembly.RAST.CDS.1799_mRNA | -
rxn10231_c0: isohexadecanoyl-CDPdiacylglycerol-serine O-phosphatidyltransferase | L-Serine + CDP-1,2-diisohexadecanoylglycerol => CMP + 2 H+ + Diisohexadecanoylphosphatidylserine | cytosol | 2.7.8.8 | bin31.fa_assembly.RAST.CDS.1889 | -
rxn10237_c0: isohexadecanoyl-phosphatidylserine decarboxylase | 2 H+ + Diisohexadecanoylphosphatidylserine => CO2 + Diisohexadecanoylphosphatidylethanolamine | cytosol | 4.1.1.65 | bin31.fa_assembly.RAST.CDS.1888 | -
rxn10228_c0: isotetradecanoyl-CDPdiacylglycerol-serine O-phosphatidyltransferase | L-Serine + CDP-1,2-diisotetradecanoylglycerol => CMP + 2 H+ + Diisotetradecanoylphosphatidylserine | cytosol | 2.7.8.8 | bin31.fa_assembly.RAST.CDS.1889 | -
rxn10234_c0: isotetradecanoyl-phosphatidylserine decarboxylase | 2 H+ + Diisotetradecanoylphosphatidylserine => CO2 + Diisotetradecanoylphosphatidylethanolamine | cytosol | 4.1.1.65 | bin31.fa_assembly.RAST.CDS.1888 | -
rxn11944_c0: Methyltransferase | S-Adenosyl-L-methionine + Tetrahydropteroyltri-L-glutamate => S-Adenosyl-homocysteine + H+ + 5-Methyltetrahydropteroyltri-L-glutamate | cytosol | 2.1.1.- | bin31.fa_assembly.RAST.CDS.942 and bin31.fa_assembly.RAST.CDS.942_mRNA | -
rxn12846_c0: Gly-Phe aminopeptidase | H2O + Gly-Phe <=> Glycine + L-Phenylalanine | cytosol | 3.4.11.2 | bin31.fa_assembly.RAST.CDS.1409 and bin31.fa_assembly.RAST.CDS.1409_mRNA | -
rxn12641_c0: aminopeptidase | H2O + L-alanylglycine <=> Glycine + L-Alanine | cytosol | 3.4.13.18 | bin31.fa_assembly.RAST.CDS.1409 and bin31.fa_assembly.RAST.CDS.1409_mRNA | -
rxn12847_c0: Gly-Try aminopeptidase | H2O + Gly-Tyr <=> Glycine + L-Tyrosine | cytosol | 3.4.11.2 | bin31.fa_assembly.RAST.CDS.1409 and bin31.fa_assembly.RAST.CDS.1409_mRNA | -
rxn12646_c0: aminopeptidase | H2O + Gly-Gln <=> Glycine + L-Glutamine | cytosol | 3.4.13.18 | bin31.fa_assembly.RAST.CDS.1409 and bin31.fa_assembly.RAST.CDS.1409_mRNA | -
rxn12844_c0: Gly-Cys aminopeptidase | H2O + Gly-Cys <=> Glycine + L-Cysteine | cytosol | 3.4.11.2 | bin31.fa_assembly.RAST.CDS.1409 and bin31.fa_assembly.RAST.CDS.1409_mRNA | -
rxn05296_c0: Protein synthesis (B. subtilis) | 0.760143 L-Alanine + 27.7021 H2O + 35.617 ATP + 0.437749 L-Arginine + 0.356744 L-Asparagine + 0.356744 L-Aspartate + 0.135503 L-Cysteine + 0.38947 L-Glutamine + 0.38947 L-Glutamate + 0.9066 Glycine + 0.140237 L-Histidine + 0.429905 L-Isoleucine + 0.666697 L-Leucine + 0.507799 L-Lysine + 0.227461 L-Methionine + 0.274117 L-Phenylalanine + 0.327128 L-Proline + 0.319284 L-Serine + 0.375405 L-Threonine + 0.0841142 L-Tryptophan + 0.204066 L-Tyrosine + 0.626262 L-Valine => Protein + 35.617 ADP + 35.617 Phosphate + 35.617 H+ | cytosol | - | bin31.fa_assembly.RAST.CDS.1642 and bin31.fa_assembly.RAST.CDS.887_mRNA and bin31.fa_assembly.RAST.CDS.1595 and bin31.fa_assembly.RAST.CDS.1596 and bin31.fa_assembly.RAST.CDS.779 and bin31.fa_assembly.RAST.CDS.1070_mRNA and bin31.fa_assembly.RAST.CDS.1642_mRNA and bin31.fa_assembly.RAST.CDS.1689 and bin31.fa_assembly.RAST.CDS.2221 and bin31.fa_assembly.RAST.CDS.1264_mRNA and bin31.fa_assembly.RAST.CDS.575_mRNA and bin31.fa_assembly.RAST.CDS.1271_mRNA and bin31.fa_assembly.RAST.CDS.1976 and bin31.fa_assembly.RAST.CDS.2251_mRNA and bin31.fa_assembly.RAST.CDS.1976_mRNA and bin31.fa_assembly.RAST.CDS.1401 and bin31.fa_assembly.RAST.CDS.245_mRNA and bin31.fa_assembly.RAST.CDS.2251 and bin31.fa_assembly.RAST.CDS.1644_mRNA and bin31.fa_assembly.RAST.CDS.1930 and bin31.fa_assembly.RAST.CDS.1689_mRNA and bin31.fa_assembly.RAST.CDS.1802_mRNA and bin31.fa_assembly.RAST.CDS.1075 and bin31.fa_assembly.RAST.CDS.178 and bin31.fa_assembly.RAST.CDS.2221_mRNA and bin31.fa_assembly.RAST.CDS.609_mRNA and bin31.fa_assembly.RAST.CDS.1010 and bin31.fa_assembly.RAST.CDS.1595_mRNA and bin31.fa_assembly.RAST.CDS.1644 and bin31.fa_assembly.RAST.CDS.1271 and bin31.fa_assembly.RAST.CDS.575 and bin31.fa_assembly.RAST.CDS.1070 and bin31.fa_assembly.RAST.CDS.1075_mRNA and bin31.fa_assembly.RAST.CDS.1336_mRNA and bin31.fa_assembly.RAST.CDS.1401_mRNA and bin31.fa_assembly.RAST.CDS.1596_mRNA and bin31.fa_assembly.RAST.CDS.1802 and bin31.fa_assembly.RAST.CDS.1010_mRNA and bin31.fa_assembly.RAST.CDS.887 and bin31.fa_assembly.RAST.CDS.245 and bin31.fa_assembly.RAST.CDS.1336 and bin31.fa_assembly.RAST.CDS.609 and bin31.fa_assembly.RAST.CDS.1264 | -
bio1_biomass: GramNegativeBiomass | 0.0332 DNA + 0.6256 Protein + 0.2202 mRNA + 0.00548423 CoM + 0.00548423 5-O-({[(2S)-1-{[(1S)-1-carboxylato-4-{[(1S)-1-carboxylato-4-{[(1S)-1,3-dicarboxylatopropyl]amino}-4-oxobutyl]amino}-4-oxobutyl]amino}-1-oxopropan-2-yl]oxy}phosphinato)-1-deoxy-1-(8-hydroxy-2,4-dioxo-2H-pyrimido[4,5-b]quinolin-3-id-10(4H)-yl)-D-ribitol + 0.00548423 Calomide + 0.00548423 HTP + 0.00548423 Tetrahydrofolate + 0.00548423 Acetyl-CoA + 0.00548423 CoA + 0.00548423 NAD + 0.00548423 NADH + 0.00548423 NADP + 0.00548423 NADPH + 0.00548423 Succinyl-CoA + 0.00548423 methanofuran b + 0.00548423 Putrescine + 0.00548423 Spermidine + 0.00548423 ACP + 0.0106068 2,3-bis-O-geranylgeranyl-sn-glycero-1-phosphoethanolamine + 0.0106068 (2S)-2,3-bis{[(3R,7R,11R)-3,7,11,15-tetramethylhexadecyl]oxy}propyl (1S,2R,3S,4S,5R,6R)-2,3,4,6-tetrahydroxy-5-(phosphonatooxy)cyclohexyl phosphate + 0.0106068 2,3-O-diphytanyl-sn-glycero-1-phospho-myo-inositol + 0.0106068 2,3-O-phytanyl-sn-glycero-1-phosphoethanolamine + 0.0106068 (2S,8S,12E,16E,20E)-2-azaniumyl-13,17,21,25-tetramethyl-5-oxido-8-{[(2E,6E,10E)-3,7,11,15-tetramethylhexadeca-2,6,10,14-tetraen-1-yl]oxy}-4,6,10-trioxa-5-phosphahexacosa-12,16,20,24-tetraen-1-oate 5-oxide + 0.0106068 (2S,8S,13R,17R,21R)-2-azaniumyl-13,17,21,25-tetramethyl-5-oxido-8-{[(3R,7R,11R)-3,7,11,15-tetramethylhexadecyl]oxy}-4,6,10-trioxa-5-phosphahexacosan-1-oate 5-oxide + 0.00432681 UDP-glucose + 0.00432681 UDP-galactose + 0.00432681 UDP-N-acetyl-D-galactosamine + 0.00432681 UDPglucuronate + 40 ATP + 40 H2O => 0.00548423 Dimethylbenzimidazole + 0.00548423 Cobinamide + 39.9945 ADP + 0.00548423 apo-ACP + 39.9945 Phosphate + 40 H+ + Biomass | cytosol | - | - | -
rxn12845_c0: Gly-Leu aminopeptidase | H2O + Gly-Leu <=> Glycine + L-Leucine | cytosol | 3.4.11.2 | bin31.fa_assembly.RAST.CDS.1409 and bin31.fa_assembly.RAST.CDS.1409_mRNA | -
rxn12635_c0: aminopeptidase | H2O + Gly-Met <=> Glycine + L-Methionine | cytosol | 3.4.13.18 | bin31.fa_assembly.RAST.CDS.1409 and bin31.fa_assembly.RAST.CDS.1409_mRNA | -
rxn12645_c0: methionyl aminopeptidase | H2O + gly-asn-L <=> Glycine + L-Asparagine | cytosol | - | bin31.fa_assembly.RAST.CDS.1409 and bin31.fa_assembly.RAST.CDS.1409_mRNA | -
rxn12636_c0: methionyl aminopeptidase | H2O + H+ + met-L-ala-L <=> L-Alanine + L-Methionine | cytosol | - | bin31.fa_assembly.RAST.CDS.1409 and bin31.fa_assembly.RAST.CDS.1409_mRNA | -
rxn12644_c0: methionyl aminopeptidase | H2O + ala-L-Thr-L <=> L-Alanine + L-Threonine | cytosol | - | bin31.fa_assembly.RAST.CDS.1409 and bin31.fa_assembly.RAST.CDS.1409_mRNA | -
rxn12640_c0: methionyl aminopeptidase | H2O + ala-L-glu-L <=> L-Glutamate + L-Alanine | cytosol | - | bin31.fa_assembly.RAST.CDS.1409 and bin31.fa_assembly.RAST.CDS.1409_mRNA | -
rxn12633_c0: aminopeptidase | H2O + ala-L-asp-L <=> L-Alanine + L-Aspartate | cytosol | 3.4.13.18 | bin31.fa_assembly.RAST.CDS.1409 and bin31.fa_assembly.RAST.CDS.1409_mRNA | -
rxn12642_c0: aminopeptidase | H2O + Ala-His <=> L-Alanine + L-Histidine | cytosol | 3.4.13.18 | bin31.fa_assembly.RAST.CDS.1409 and bin31.fa_assembly.RAST.CDS.1409_mRNA | -
rxn10230_c0: anteisopentadecanoyl-CDPdiacylglycerol-serine O-phosphatidyltransferase | L-Serine + CDP-1,2-dianteisopentadecanoylglycerol => CMP + 2 H+ + Dianteisopentadecanoylphosphatidylserine | cytosol | 2.7.8.8 | bin31.fa_assembly.RAST.CDS.1889 | -
rxn10236_c0: anteisopentadecanoyl-phosphatidylserine decarboxylase | 2 H+ + Dianteisopentadecanoylphosphatidylserine => CO2 + Dianteisopentadecanoylphosphatidylethanolamine | cytosol | 4.1.1.65 | bin31.fa_assembly.RAST.CDS.1888 | -
rxn10060_c0: NAD kinase (dTTP) | NAD + TTP => NADP + H+ + dTDP | cytosol | 2.7.1.23 | bin31.fa_assembly.RAST.CDS.205_mRNA and bin31.fa_assembly.RAST.CDS.205 | -
rxn12638_c0: methionyl aminopeptidase | H2O + gly-pro-L => Glycine + L-Proline | cytosol | - | bin31.fa_assembly.RAST.CDS.1409 and bin31.fa_assembly.RAST.CDS.1409_mRNA | -
rxn05248_c0: FACOAL150(anteiso) | ATP + CoA + fa4 => PPi + AMP + fa4coa | cytosol | 6.2.1.3 | bin31.fa_assembly.RAST.CDS.1139_mRNA and bin31.fa_assembly.RAST.CDS.2249 and bin31.fa_assembly.RAST.CDS.1139 and bin31.fa_assembly.RAST.CDS.2165_mRNA and bin31.fa_assembly.RAST.CDS.1176 and bin31.fa_assembly.RAST.CDS.2165 and bin31.fa_assembly.RAST.CDS.2249_mRNA and bin31.fa_assembly.RAST.CDS.1176_mRNA | -
rxn10292_c0: isoheptadecanoyl-lipoteichoic acid synthesis (n=24), linked, unsubstituted | 24 CDPglycerol + Diglucosyl-1,2 diisoheptadecanoylglycerol <=> 24 CMP + 24 H+ + Isoheptadecanoyllipoteichoic acid (n=24), linked, unsubstituted | cytosol | 2.7.8.12 | bin31.fa_assembly.RAST.CDS.1570_mRNA and bin31.fa_assembly.RAST.CDS.1570 | -
rxn10291_c0: stearoyl-lipoteichoic acid synthesis (n=24), linked, unsubstituted | 24 CDPglycerol + Diglucosyl-1,2 distearoylglycerol <=> 24 CMP + 24 H+ + Stearoyllipoteichoic acid (n=24), linked, unsubstituted | cytosol | 2.7.8.12 | bin31.fa_assembly.RAST.CDS.1570_mRNA and bin31.fa_assembly.RAST.CDS.1570 | -
rxn10309_c0: stearoyl-lipoteichoic acid synthesis (n=24), linked, N-acetylglucosamine substituted | 24 UDP-N-acetylglucosamine + Stearoyllipoteichoic acid (n=24), linked, unsubstituted <=> 24 UDP + Stearoyllipoteichoic acid (n=24), linked, N-acetyl-D-glucosamine | cytosol | 2.7.8.- | bin31.fa_assembly.RAST.CDS.1799 and bin31.fa_assembly.RAST.CDS.1799_mRNA | -
rxn10227_c0: anteisoheptadecanoyl-CDPdiacylglycerol-serine O-phosphatidyltransferase | L-Serine + CDP-1,2-dianteisoheptadecanoylglycerol => CMP + 2 H+ + Dianteisoheptadecanoylphosphatidylserine | cytosol | 2.7.8.8 | bin31.fa_assembly.RAST.CDS.1889 | -
rxn10233_c0: anteisoheptadecanoyl-phosphatidylserine decarboxylase | 2 H+ + Dianteisoheptadecanoylphosphatidylserine => CO2 + Dianteisoheptadecanoylphosphatidylethanolamine | cytosol | 4.1.1.65 | bin31.fa_assembly.RAST.CDS.1888 | -
rxn12643_c0: aminopeptidase | H2O + Ala-Leu => L-Alanine + L-Leucine | cytosol | 3.4.13.18 | bin31.fa_assembly.RAST.CDS.1409 and bin31.fa_assembly.RAST.CDS.1409_mRNA | -
rxn10294_c0: isotetradecanoyl-lipoteichoic acid synthesis (n=24), linked, unsubstituted | 24 CDPglycerol + Diglucosyl-1,2 diisotetradecanoylglycerol <=> 24 CMP + 24 H+ + Isotetradecanoyllipoteichoic acid (n=24), linked, unsubstituted | cytosol | 2.7.8.12 | bin31.fa_assembly.RAST.CDS.1570_mRNA and bin31.fa_assembly.RAST.CDS.1570 | -
rxn10312_c0: isotetradecanoyl-lipoteichoic acid synthesis (n=24), linked, N-acetylglucosamine substituted | 24 UDP-N-acetylglucosamine + Isotetradecanoyllipoteichoic acid (n=24), linked, unsubstituted <=> 24 UDP + Isotetradecanoyllipoteichoic acid (n=24), linked, N-acetyl-D-glucosamine | cytosol | 2.7.8.- | bin31.fa_assembly.RAST.CDS.1799 and bin31.fa_assembly.RAST.CDS.1799_mRNA | -
rxn05251_c0: FACOAL170(anteiso) | ATP + CoA + fa12 => PPi + AMP + fa12coa | cytosol | 6.2.1.3 | bin31.fa_assembly.RAST.CDS.1139_mRNA and bin31.fa_assembly.RAST.CDS.2249 and bin31.fa_assembly.RAST.CDS.1139 and bin31.fa_assembly.RAST.CDS.2165_mRNA and bin31.fa_assembly.RAST.CDS.1176 and bin31.fa_assembly.RAST.CDS.2165 and bin31.fa_assembly.RAST.CDS.2249_mRNA and bin31.fa_assembly.RAST.CDS.1176_mRNA | -
rxn03269_c0: dTDP-6-deoxy-L-mannose:NADP+ 4-oxidoreductase | NADP + GDP-L-rhamnose <=> NADPH + H+ + GDP-4-oxo-L-rhamnose | cytosol | 1.1.1.133 | bin31.fa_assembly.RAST.CDS.632 and bin31.fa_assembly.RAST.CDS.632_mRNA | -
rxn09996_c0: teichuronic acid (n=45), unlinked, GalNAc-GlcA repeated | 45 UDPglucuronate + 45 UDP-N-acetyl-D-galactosamine <=> 45 UDP + 45 UMP + teichuronic acid (GlcA + GalNac, 45 repeating unit) | cytosol | - | bin31.fa_assembly.RAST.CDS.127 | -
rxn10296_c0: anteisopentadecanoyl-lipoteichoic acid synthesis (n=24), linked, unsubstituted | 24 CDPglycerol + Diglucosyl-1,2 dianteisopentadecanoylglycerol <=> 24 CMP + 24 H+ + Anteisopentadecanoyllipoteichoic acid (n=24), linked, unsubstituted | cytosol | 2.7.8.12 | bin31.fa_assembly.RAST.CDS.1570_mRNA and bin31.fa_assembly.RAST.CDS.1570 | -
rxn10314_c0: anteisopentadecanoyl-lipoteichoic acid synthesis (n=24), linked, N-acetylglucosamine substituted | 24 UDP-N-acetylglucosamine + Anteisopentadecanoyllipoteichoic acid (n=24), linked, unsubstituted <=> 24 UDP + Anteisopentadecanoyllipoteichoic acid (n=24), linked, N-acetyl-D-glucosamine | cytosol | 2.7.8.- | bin31.fa_assembly.RAST.CDS.1799 and bin31.fa_assembly.RAST.CDS.1799_mRNA | -
rxn10293_c0: anteisoheptadecanoyl-lipoteichoic acid synthesis (n=24), linked, unsubstituted | 24 CDPglycerol + Diglucosyl-1,2 dianteisoheptadecanoylglycerol <=> 24 CMP + 24 H+ + Anteisoheptadecanoyllipoteichoic acid (n=24), linked, unsubstituted | cytosol | 2.7.8.12 | bin31.fa_assembly.RAST.CDS.1570_mRNA and bin31.fa_assembly.RAST.CDS.1570 | -
rxn05294_c0: DNA synthesis | 0.516638 dATP + 0.516638 dCTP + 0.516638 dGTP + 0.516638 TTP => DNA + 2.06655 PPi | cytosol | - | bin31.fa_assembly.RAST.CDS.1285 and bin31.fa_assembly.RAST.CDS.2219 and bin31.fa_assembly.RAST.CDS.1394_mRNA and bin31.fa_assembly.RAST.CDS.1394 and bin31.fa_assembly.RAST.CDS.2219_mRNA and bin31.fa_assembly.RAST.CDS.1848 and bin31.fa_assembly.RAST.CDS.1285_mRNA | -
rxn05247_c0: FACOAL140(ISO) | ATP + CoA + fa1 => PPi + AMP + fa1coa | cytosol | 6.2.1.3 | bin31.fa_assembly.RAST.CDS.1139_mRNA and bin31.fa_assembly.RAST.CDS.2249 and bin31.fa_assembly.RAST.CDS.1139 and bin31.fa_assembly.RAST.CDS.2165_mRNA and bin31.fa_assembly.RAST.CDS.1176 and bin31.fa_assembly.RAST.CDS.2165 and bin31.fa_assembly.RAST.CDS.2249_mRNA and bin31.fa_assembly.RAST.CDS.1176_mRNA | -
rxn10229_c0: isopentadecanoyl-CDPdiacylglycerol-serine O-phosphatidyltransferase | L-Serine + CDP-1,2-diisopentadecanoylglycerol => CMP + 2 H+ + Diisopentadecanoylphosphatidylserine | cytosol | 2.7.8.8 | bin31.fa_assembly.RAST.CDS.1889 | -
rxn10235_c0: isopentadecanoyl-phosphatidylserine decarboxylase | 2 H+ + Diisopentadecanoylphosphatidylserine => CO2 + Diisopentadecanoylphosphatidylethanolamine | cytosol | 4.1.1.65 | bin31.fa_assembly.RAST.CDS.1888 | -
rxn10226_c0: isoheptadecanoyl-CDPdiacylglycerol-serine O-phosphatidyltransferase | L-Serine + CDP-1,2-diisoheptadecanoylglycerol => CMP + 2 H+ + Diisoheptadecanoylphosphatidylserine | cytosol | 2.7.8.8 | bin31.fa_assembly.RAST.CDS.1889 | -
rxn10232_c0: isoheptadecanoyl-phosphatidylserine decarboxylase | 2 H+ + Diisoheptadecanoylphosphatidylserine => CO2 + Diisoheptadecanoylphosphatidylethanolamine | cytosol | 4.1.1.65 | bin31.fa_assembly.RAST.CDS.1888 | -
rxn07438_c0: peptide-methionine:thioredoxin-disulfide S-oxidoreductase | H2O + trdox + Peptide-L-methionine <=> trdrd + Peptide-L-methionine (R)-S-oxide | cytosol | 1.8.4.12 | bin31.fa_assembly.RAST.CDS.965 and bin31.fa_assembly.RAST.CDS.965_mRNA | -
rxn05252_c0: FACOAL170(ISO) | ATP + CoA + fa11 => PPi + AMP + fa11coa | cytosol | 6.2.1.3 | bin31.fa_assembly.RAST.CDS.1139_mRNA and bin31.fa_assembly.RAST.CDS.2249 and bin31.fa_assembly.RAST.CDS.1139 and bin31.fa_assembly.RAST.CDS.2165_mRNA and bin31.fa_assembly.RAST.CDS.1176 and bin31.fa_assembly.RAST.CDS.2165 and bin31.fa_assembly.RAST.CDS.2249_mRNA and bin31.fa_assembly.RAST.CDS.1176_mRNA | -
rxn10295_c0: isopentadecanoyl-lipoteichoic acid synthesis (n=24), linked, unsubstituted | 24 CDPglycerol + Diglucosyl-1,2 diisopentadecanoylglycerol <=> 24 CMP + 24 H+ + Isopentadecanoyllipoteichoic acid (n=24), linked, unsubstituted | cytosol | 2.7.8.12 | bin31.fa_assembly.RAST.CDS.1570_mRNA and bin31.fa_assembly.RAST.CDS.1570 | -
rxn10313_c0: isopentadecanoyl-lipoteichoic acid synthesis (n=24), linked, N-acetylglucosamine substituted | 24 UDP-N-acetylglucosamine + Isopentadecanoyllipoteichoic acid (n=24), linked, unsubstituted <=> 24 UDP + Isopentadecanoyllipoteichoic acid (n=24), linked, N-acetyl-D-glucosamine | cytosol | 2.7.8.- | bin31.fa_assembly.RAST.CDS.1799 and bin31.fa_assembly.RAST.CDS.1799_mRNA | -
rxn05249_c0: FACOAL150(ISO) | ATP + CoA + fa3 => PPi + AMP + fa3coa | cytosol | 6.2.1.3 | bin31.fa_assembly.RAST.CDS.1139_mRNA and bin31.fa_assembly.RAST.CDS.2249 and bin31.fa_assembly.RAST.CDS.1139 and bin31.fa_assembly.RAST.CDS.2165_mRNA and bin31.fa_assembly.RAST.CDS.1176 and bin31.fa_assembly.RAST.CDS.2165 and bin31.fa_assembly.RAST.CDS.2249_mRNA and bin31.fa_assembly.RAST.CDS.1176_mRNA | -
rxn07193_c0: 3-(indol-3-yl)pyruvate:ferredoxin oxidoreductase (decarboxylating,CoA-indole-acetylating) | CoA + Indolepyruvate + Oxidizedferredoxin <=> CO2 + S-2-(Indol-3-yl)acetyl-CoA + Reducedferredoxin | cytosol | 1.2.7.8 | bin31.fa_assembly.RAST.CDS.997 and bin31.fa_assembly.RAST.CDS.298 and bin31.fa_assembly.RAST.CDS.297 and bin31.fa_assembly.RAST.CDS.997_mRNA and bin31.fa_assembly.RAST.CDS.298_mRNA and bin31.fa_assembly.RAST.CDS.297_mRNA | -
rxn11938_c0: Formylmethanofuran:(NAD) oxidoreductase | H2O + NAD + Formylmethanofuran => NADH + CO2 + Methanofuran | cytosol | 1.2.99.5 | (bin31.fa_assembly.RAST.CDS.2372 and bin31.fa_assembly.RAST.CDS.2041 and bin31.fa_assembly.RAST.CDS.2372_mRNA and bin31.fa_assembly.RAST.CDS.700 and bin31.fa_assembly.RAST.CDS.700_mRNA and bin31.fa_assembly.RAST.CDS.2041_mRNA) or (bin31.fa_assembly.RAST.CDS.2040 and bin31.fa_assembly.RAST.CDS.2040_mRNA) or (bin31.fa_assembly.RAST.CDS.1528_mRNA and bin31.fa_assembly.RAST.CDS.1528) | -
rxn10290_c0: myristoyl-lipoteichoic acid synthesis (n=24), linked, unsubstituted | 24 CDPglycerol + Diglucosyl-1,2 dimyristoylglycerol <=> 24 CMP + 24 H+ + Myristoyllipoteichoic acid (n=24), linked, unsubstituted | cytosol | 2.7.8.12 | bin31.fa_assembly.RAST.CDS.1570_mRNA and bin31.fa_assembly.RAST.CDS.1570 | -
rxn10308_c0: myristoyl-lipoteichoic acid synthesis (n=24), linked, N-acetylglucosamine substituted | 24 UDP-N-acetylglucosamine + Myristoyllipoteichoic acid (n=24), linked, unsubstituted <=> 24 UDP + Myristoyllipoteichoic acid (n=24), linked, N-acetyl-D-glucosamine | cytosol | 2.7.8.- | bin31.fa_assembly.RAST.CDS.1799 and bin31.fa_assembly.RAST.CDS.1799_mRNA | -
rxn10192_c0: CDP-glycerol:poly(glycerophosphate) glycerophosphotransferase | 45 CDPglycerol + N-Acetyl-beta-D-mannosaminyl-1,4-N-acetyl-D- glucosaminyldiphosphoundecaprenol <=> 45 CMP + 45 H+ + Prenol-45n teichoic acid | cytosol | 2.7.8.12 | bin31.fa_assembly.RAST.CDS.1570_mRNA and bin31.fa_assembly.RAST.CDS.1570 | -
rxn05295_c0: mRNA synthesis | 0.400316 CTP + 0.645033 GTP + 0.432248 UTP + 0.524271 ATP => mRNA + 2.00187 PPi | cytosol | - | bin31.fa_assembly.RAST.CDS.1858 and bin31.fa_assembly.RAST.CDS.1858_mRNA and bin31.fa_assembly.RAST.CDS.624_mRNA and bin31.fa_assembly.RAST.CDS.624 | -
rxn10289_c0: palmitoyl-lipoteichoic acid synthesis (n=24), linked, unsubstituted | 24 CDPglycerol + Diglucosyl-1,2 dipalmitoylglycerol <=> 24 CMP + 24 H+ + Palmitoyllipoteichoic acid (n=24), linked, unsubstituted | cytosol | 2.7.8.12 | bin31.fa_assembly.RAST.CDS.1570_mRNA and bin31.fa_assembly.RAST.CDS.1570 | -
rxn10307_c0: palmitoyl-lipoteichoic acid synthesis (n=24), linked, N-acetylglucosamine substituted | 24 UDP-N-acetylglucosamine + Palmitoyllipoteichoic acid (n=24), linked, unsubstituted <=> 24 UDP + Palmitoyllipoteichoic acid (n=24), linked, N-acetyl-D-glucosamine | cytosol | 2.7.8.- | bin31.fa_assembly.RAST.CDS.1799 and bin31.fa_assembly.RAST.CDS.1799_mRNA | -
rxn25829_c0: RXN-9771 | H2O + Iminoaspartate => NH3 + Oxaloacetate | cytosol | - | bin31.fa_assembly.RAST.CDS.755 and bin31.fa_assembly.RAST.CDS.755_mRNA | -
rxn04132_c0: rxn04132 | H2O + 5-Hydroxyisourate => CO2 + H+ + (R)-Allantoin | cytosol | - | - | -
rxn04133_c0: rxn04133 | H2O + 5-Hydroxyisourate => CO2 + H+ + Allantoin | cytosol | - | - | -
rxn23589_c0: RXN-13329 | NH3 + Glyoxalate => H2O + Iminoglycine | cytosol | - | - | -
rxn13085_c0: Spermidine synthase | S-Adenosyl-L-methionine + Putrescine => CO2 + 5-Methylthioadenosine + Spermidine | cytosol | - | - | -
rxn01105_c0: GTP:3-phospho-D-glycerate 1-phosphotransferase | GTP + 3-Phosphoglycerate => GDP + 1,3-Bisphospho-D-glycerate | cytosol | 2.7.2.10 | - | -
rxn00118_c0: Uridine triphosphate:AMP phosphotransferase | AMP + UTP + H+ => ADP + UDP | cytosol | 2.7.4.10 | - | -
rxn11676_c0: acetyl-phosphate ammonia:thioredoxin disulfide oxidoreductase(glycine-forming) | H2O + NH3 + Acetylphosphate + trdox => Phosphate + Glycine + H+ + trdrd | cytosol | 1.21.4.2 | - | -

Genes: bin31.fa_assembly.RAST.CDS.1139_mRNA, bin31.fa_assembly.RAST.CDS.2249, bin31.fa_assembly.RAST.CDS.1139, bin31.fa_assembly.RAST.CDS.2165_mRNA, bin31.fa_assembly.RAST.CDS.1176, bin31.fa_assembly.RAST.CDS.2165, bin31.fa_assembly.RAST.CDS.2249_mRNA, bin31.fa_assembly.RAST.CDS.1176_mRNA, bin31.fa_assembly.RAST.CDS.1570_mRNA, bin31.fa_assembly.RAST.CDS.1570, bin31.fa_assembly.RAST.CDS.1889, bin31.fa_assembly.RAST.CDS.942, bin31.fa_assembly.RAST.CDS.942_mRNA, bin31.fa_assembly.RAST.CDS.1409, bin31.fa_assembly.RAST.CDS.1409_mRNA, bin31.fa_assembly.RAST.CDS.205_mRNA, bin31.fa_assembly.RAST.CDS.205, bin31.fa_assembly.RAST.CDS.1799, bin31.fa_assembly.RAST.CDS.1799_mRNA, bin31.fa_assembly.RAST.CDS.1888, bin31.fa_assembly.RAST.CDS.1642, bin31.fa_assembly.RAST.CDS.887_mRNA, bin31.fa_assembly.RAST.CDS.1595, bin31.fa_assembly.RAST.CDS.1596, bin31.fa_assembly.RAST.CDS.779, bin31.fa_assembly.RAST.CDS.1070_mRNA, bin31.fa_assembly.RAST.CDS.1642_mRNA, bin31.fa_assembly.RAST.CDS.1689, bin31.fa_assembly.RAST.CDS.2221, bin31.fa_assembly.RAST.CDS.1264_mRNA, bin31.fa_assembly.RAST.CDS.575_mRNA, bin31.fa_assembly.RAST.CDS.1271_mRNA, bin31.fa_assembly.RAST.CDS.1976, bin31.fa_assembly.RAST.CDS.2251_mRNA, bin31.fa_assembly.RAST.CDS.1976_mRNA, bin31.fa_assembly.RAST.CDS.1401, bin31.fa_assembly.RAST.CDS.245_mRNA, bin31.fa_assembly.RAST.CDS.2251, bin31.fa_assembly.RAST.CDS.1644_mRNA, bin31.fa_assembly.RAST.CDS.1930, bin31.fa_assembly.RAST.CDS.1689_mRNA, bin31.fa_assembly.RAST.CDS.1802_mRNA, bin31.fa_assembly.RAST.CDS.1075, bin31.fa_assembly.RAST.CDS.178, bin31.fa_assembly.RAST.CDS.2221_mRNA, bin31.fa_assembly.RAST.CDS.609_mRNA, bin31.fa_assembly.RAST.CDS.1010, bin31.fa_assembly.RAST.CDS.1595_mRNA, bin31.fa_assembly.RAST.CDS.1644, bin31.fa_assembly.RAST.CDS.1271, bin31.fa_assembly.RAST.CDS.575, bin31.fa_assembly.RAST.CDS.1070, bin31.fa_assembly.RAST.CDS.1075_mRNA, bin31.fa_assembly.RAST.CDS.1336_mRNA, bin31.fa_assembly.RAST.CDS.1401_mRNA, bin31.fa_assembly.RAST.CDS.1596_mRNA, bin31.fa_assembly.RAST.CDS.1802, bin31.fa_assembly.RAST.CDS.1010_mRNA, bin31.fa_assembly.RAST.CDS.887, bin31.fa_assembly.RAST.CDS.245, bin31.fa_assembly.RAST.CDS.1336, bin31.fa_assembly.RAST.CDS.609, bin31.fa_assembly.RAST.CDS.1264, bin31.fa_assembly.RAST.CDS.632, bin31.fa_assembly.RAST.CDS.632_mRNA, bin31.fa_assembly.RAST.CDS.127, bin31.fa_assembly.RAST.CDS.1285, bin31.fa_assembly.RAST.CDS.2219, bin31.fa_assembly.RAST.CDS.1394_mRNA, bin31.fa_assembly.RAST.CDS.1394, bin31.fa_assembly.RAST.CDS.2219_mRNA, bin31.fa_assembly.RAST.CDS.1848, bin31.fa_assembly.RAST.CDS.1285_mRNA, bin31.fa_assembly.RAST.CDS.965, bin31.fa_assembly.RAST.CDS.965_mRNA, bin31.fa_assembly.RAST.CDS.997, bin31.fa_assembly.RAST.CDS.298, bin31.fa_assembly.RAST.CDS.297, bin31.fa_assembly.RAST.CDS.997_mRNA, bin31.fa_assembly.RAST.CDS.298_mRNA, bin31.fa_assembly.RAST.CDS.297_mRNA, bin31.fa_assembly.RAST.CDS.2372, bin31.fa_assembly.RAST.CDS.2041, bin31.fa_assembly.RAST.CDS.2372_mRNA, bin31.fa_assembly.RAST.CDS.700, bin31.fa_assembly.RAST.CDS.700_mRNA, bin31.fa_assembly.RAST.CDS.2041_mRNA, bin31.fa_assembly.RAST.CDS.2040, bin31.fa_assembly.RAST.CDS.2040_mRNA, bin31.fa_assembly.RAST.CDS.1528_mRNA, bin31.fa_assembly.RAST.CDS.1528, bin31.fa_assembly.RAST.CDS.1858, bin31.fa_assembly.RAST.CDS.1858_mRNA, bin31.fa_assembly.RAST.CDS.624_mRNA, bin31.fa_assembly.RAST.CDS.624, bin31.fa_assembly.RAST.CDS.755, bin31.fa_assembly.RAST.CDS.755_mRNA